Carnitine shuttle in Mus musculus
Subsystem of 1752-0509-4-140-s5 (pvilaca/metabolicmodels), a genome-scale metabolic model of Mus musculus. It holds 111 reactions and 6 genes.

1. Carnitine O-palmitoyltransferase
   Adrenyl coenzyme A + L-Carnitine → Adrenyl carnitine + CoA  (cytosol)
   Genes: (Cpt1b) or (Cpt1b) or (Cpt1b) or (Cpt1c) or (Cpt1a) or (Cpt1b)

2. Transport into the mitochondria (carnitine)
   Adrenyl carnitine [cytosol] → Adrenyl carnitine [mitochondrion]
   Genes: (Slc25a20) or (Slc25a20)

3. Carnitine transferase
   Adrenyl carnitine + CoA → Adrenyl coenzyme A + L-Carnitine  (mitochondrion)
   Genes: Cpt2

4. Carnitine O-aceyltransferase, mitochondrial
   CoA + Propionyl-carnitine ⇌ L-Carnitine + Propanoyl-CoA  (mitochondrion)
   Genes: Crat

5. 2,6 dimethylheptanoly CoA carnitine transferase
   CoA + 2,6 dimethylheptanoyl carnitine ⇌ L-Carnitine + 2,6 dimethylheptanoyl-CoA  (mitochondrion)

6. DMNONCRNCPT2
   CoA + 4,8 dimethylnonanoyl carnitine ⇌ L-Carnitine + 4,8 dimethylnonanoyl-CoA  (mitochondrion)

7. Carnitine transferase
   Arachidyl coenzyme A + L-Carnitine → Arachidyl carnitine + CoA  (cytosol)
   Genes: (Cpt1b) or (Cpt1a) or (Cpt1b) or (Cpt1b) or (Cpt1b) or (Cpt1c)

8. Transport into the mitochondria (carnitine)
   Arachidyl carnitine [cytosol] → Arachidyl carnitine [mitochondrion]
   Genes: Slc25a20

9. Carnitine transferase
   Arachidyl carnitine + CoA → Arachidyl coenzyme A + L-Carnitine  (mitochondrion)
   Genes: Cpt2

10. Carnitine O-palmitoyltransferase, EC 2.3.1.21
   L-Carnitine + Palmitoyl-CoA (n-C16:0CoA) → CoA + L-Palmitoylcarnitine  (cytosol)
   Genes: (Cpt1c) or (Cpt1b) or (Cpt1a) or (Cpt1b) or (Cpt1b) or (Cpt1b)

11. C160 transport into the mitochondria
   L-Palmitoylcarnitine [cytosol] → L-Palmitoylcarnitine [mitochondrion]
   Genes: Slc25a20

12. C160 transport into the mitochondria, EC 2.3.1.21
   CoA + L-Palmitoylcarnitine → L-Carnitine + Palmitoyl-CoA (n-C16:0CoA)  (mitochondrion)
   Genes: Cpt2

13. Carnitine O-palmitoyltransferase
   L-Carnitine + Hexadecenoyl-CoA (n-C16:1CoA) → CoA + Hexadecenoyl carnitine  (cytosol)
   Genes: (Cpt1b) or (Cpt1b) or (Cpt1b) or (Cpt1c) or (Cpt1a) or (Cpt1b)

14. C161 transport into the mitochondria
   Hexadecenoyl carnitine [cytosol] → Hexadecenoyl carnitine [mitochondrion]
   Genes: Slc25a20

15. C161 transport into the mitochondria
   CoA + Hexadecenoyl carnitine → L-Carnitine + Hexadecenoyl-CoA (n-C16:1CoA)  (mitochondrion)
   Genes: Cpt2

16. Carnitine O-palmitoyltransferase
   L-Carnitine + Trans-Hexadec-2-enoyl-CoA → CoA + Trans-Hexadec-2-enoyl carnitine  (cytosol)
   Genes: (Cpt1c) or (Cpt1b) or (Cpt1b) or (Cpt1b) or (Cpt1a) or (Cpt1b)

17. C161 transport into the mitochondria
   Trans-Hexadec-2-enoyl carnitine [cytosol] → Trans-Hexadec-2-enoyl carnitine [mitochondrion]
   Genes: Slc25a20

18. C161 transport into the mitochondria
   CoA + Trans-Hexadec-2-enoyl carnitine → L-Carnitine + Trans-Hexadec-2-enoyl-CoA  (mitochondrion)
   Genes: Cpt2

19. Carnitine O-stearoyl transferase
   L-Carnitine + Stearoyl-CoA (n-C18:0CoA) → CoA + Stearoylcarnitine  (cytosol)
   Genes: (Cpt1b) or (Cpt1b) or (Cpt1c) or (Cpt1b) or (Cpt1a) or (Cpt1b)

20. C180 transport into the mitochondria
   Stearoylcarnitine [cytosol] → Stearoylcarnitine [mitochondrion]
   Genes: Slc25a20

21. Carnitine O-stearoyl transferase
   CoA + Stearoylcarnitine → L-Carnitine + Stearoyl-CoA (n-C18:0CoA)  (mitochondrion)
   Genes: Cpt2

22. Carnitine octadecenoyl transferase
   L-Carnitine + Octadecenoyl-CoA (n-C18:1CoA) → CoA + Octadecenoyl carnitine  (cytosol)
   Genes: (Cpt1c) or (Cpt1b) or (Cpt1a) or (Cpt1b) or (Cpt1b) or (Cpt1b)

23. C181 transport into the mitochondria
   Octadecenoyl carnitine [cytosol] → Octadecenoyl carnitine [mitochondrion]
   Genes: Slc25a20

24. Carnitine octadecenoyl transferase
   CoA + Octadecenoyl carnitine → L-Carnitine + Octadecenoyl-CoA (n-C18:1CoA)  (mitochondrion)
   Genes: Cpt2

25. Carnitine C20:4 transferase
   C20:4-CoA + L-Carnitine → C20:4 carnitine + CoA  (cytosol)
   Genes: (Cpt1a) or (Cpt1b) or (Cpt1b) or (Cpt1b) or (Cpt1b) or (Cpt1c)

26. Arachidonic acid transport into the mitochondria
   C20:4 carnitine [cytosol] → C20:4 carnitine [mitochondrion]

27. Arachidonic acid transport into the mitochondria
   C20:4 carnitine + CoA → C20:4-CoA + L-Carnitine  (mitochondrion)
   Genes: Cpt2

28. Carnitine C22:6 transferase
   Cervonyl coenzyme A + L-Carnitine → Cervonyl carnitine + CoA  (cytosol)
   Genes: (Cpt1c) or (Cpt1b) or (Cpt1a) or (Cpt1b) or (Cpt1b) or (Cpt1b)

29. C226 transport into the mitochondria
   Cervonyl carnitine [cytosol] → Cervonyl carnitine [mitochondrion]

30. C226 transport into the mitochondria
   Cervonyl carnitine + CoA → Cervonyl coenzyme A + L-Carnitine  (mitochondrion)
   Genes: Cpt2

31. Carnitine O-palmitoyltransferase
   Clupanodonyl CoA + L-Carnitine → Clupanodonyl carnitine + CoA  (cytosol)
   Genes: (Cpt1b) or (Cpt1b) or (Cpt1b) or (Cpt1c) or (Cpt1a) or (Cpt1b)

32. Transport into the mitochondria (carnitine)
   Clupanodonyl carnitine [cytosol] → Clupanodonyl carnitine [mitochondrion]
   Genes: Slc25a20

33. Carnitine transferase
   Clupanodonyl carnitine + CoA → Clupanodonyl CoA + L-Carnitine  (mitochondrion)
   Genes: Cpt2

34. CSNAT
   Acetyl-CoA + L-Carnitine → O Acetylcarnitine C9H17NO4 + CoA  (cytosol)

35. Carnitine O acetyltransferase, EC 2.3.1.7
   Acetyl-CoA + L-Carnitine ⇌ O Acetylcarnitine C9H17NO4 + CoA  (cytosol)

36. Carnitine O-aceyltransferase, peroxisomal
   L-Carnitine + Propanoyl-CoA ⇌ CoA + Propionyl-carnitine  (peroxisome)
   Genes: Crat

37. Transport into the cytosol from peroxisome (carnitine)
   Propionyl-carnitine [peroxisome] → Propionyl-carnitine [cytosol]

38. Transport into the mitochondria from cytosol (carnitine)
   Propionyl-carnitine [cytosol] → Propionyl-carnitine [mitochondrion]

39. Carnitine O-palmitoyltransferase
   L-Carnitine + Docosa-4,7,10,13,16-pentaenoyl coenzyme A → CoA + Docosa-4,7,10,13,16-pentaenoyl carnitine  (cytosol)
   Genes: (Cpt1b) or (Cpt1b) or (Cpt1b) or (Cpt1c) or (Cpt1a) or (Cpt1b)

40. Transport into the mitochondria (carnitine)
   Docosa-4,7,10,13,16-pentaenoyl carnitine [cytosol] → Docosa-4,7,10,13,16-pentaenoyl carnitine [mitochondrion]
   Genes: Slc25a20

41. Carnitine transferase
   CoA + Docosa-4,7,10,13,16-pentaenoyl carnitine → L-Carnitine + Docosa-4,7,10,13,16-pentaenoyl coenzyme A  (mitochondrion)
   Genes: Cpt2

42. Carnitine O-palmitoyltransferase
   L-Carnitine + Dihomo-gamma-linolenyl coenzyme A → CoA + Dihomo-gamma-linolenyl carnitine  (cytosol)
   Genes: (Cpt1b) or (Cpt1b) or (Cpt1b) or (Cpt1c) or (Cpt1a) or (Cpt1b)

43. Transport into the mitochondria (carnitine)
   Dihomo-gamma-linolenyl carnitine [cytosol] → Dihomo-gamma-linolenyl carnitine [mitochondrion]
   Genes: Slc25a20

44. Carnitine transferase
   CoA + Dihomo-gamma-linolenyl carnitine → L-Carnitine + Dihomo-gamma-linolenyl coenzyme A  (mitochondrion)
   Genes: Cpt2

45. Carnitine fatty-acyl transferase
   L-Carnitine + 2,6 dimethylheptanoyl-CoA ⇌ CoA + 2,6 dimethylheptanoyl carnitine  (cytosol)

46. 2,6 dimethylheptanoyl crn transport
   2,6 dimethylheptanoyl carnitine [cytosol] ⇌ 2,6 dimethylheptanoyl carnitine [mitochondrion]

47. DMNONCOACRNCPT1
   L-Carnitine + 4,8 dimethylnonanoyl-CoA ⇌ CoA + 4,8 dimethylnonanoyl carnitine  (cytosol)

48. 4,8 dimethylnonanoyl crn transport
   4,8 dimethylnonanoyl carnitine [cytosol] ⇌ 4,8 dimethylnonanoyl carnitine [mitochondrion]

49. Carnitine O-palmitoyltransferase
   L-Carnitine + Eicosatetranoyl coenzyme A → CoA + Eicosatetranoyl carnitine  (cytosol)
   Genes: (Cpt1b) or (Cpt1b) or (Cpt1b) or (Cpt1c) or (Cpt1a) or (Cpt1b)

50. Transport into the mitochondria (carnitine)
   Eicosatetranoyl carnitine [cytosol] → Eicosatetranoyl carnitine [mitochondrion]
   Genes: Slc25a20

51. Carnitine transferase
   CoA + Eicosatetranoyl carnitine → L-Carnitine + Eicosatetranoyl coenzyme A  (mitochondrion)
   Genes: Cpt2

52. Carnitine O-palmitoyltransferase
   L-Carnitine + Trans-Octadec-2-enoyl-CoA → CoA + Elaidic carnitine  (cytosol)
   Genes: (Cpt1b) or (Cpt1b) or (Cpt1b) or (Cpt1c) or (Cpt1a) or (Cpt1b)

53. Transport into the mitochondria (carnitine)
   Elaidic carnitine [cytosol] → Elaidic carnitine [mitochondrion]
   Genes: Slc25a20

54. Carnitine transferase
   CoA + Elaidic carnitine → L-Carnitine + Trans-Octadec-2-enoyl-CoA  (mitochondrion)
   Genes: Cpt2

55. Carnitine O-palmitoyltransferase
   L-Carnitine + Hexacosanoyl CoA n C260CoA C47H82N7O17P3S → CoA + Hexacosanoyl carnitine  (cytosol)
   Genes: (Cpt1b) or (Cpt1b) or (Cpt1b) or (Cpt1c) or (Cpt1a) or (Cpt1b)

56. Transport into the mitochondria (carnitine)
   Hexacosanoyl carnitine [cytosol] → Hexacosanoyl carnitine [mitochondrion]
   Genes: Slc25a20

57. Carnitine transferase
   CoA + Hexacosanoyl carnitine → L-Carnitine + Hexacosanoyl CoA n C260CoA C47H82N7O17P3S  (mitochondrion)
   Genes: Cpt2

58. Carnitine fatty-acyl transferase
   L-Carnitine + Heptadecanoyl coa → CoA + Heptadecanoyl carnitine  (cytosol)
   Genes: (Cpt1b) or (Cpt1b) or (Cpt1a) or (Cpt1c) or (Cpt1b)

59. Heptadecanoate transport into the mitochondria
   Heptadecanoyl carnitine [cytosol] → Heptadecanoyl carnitine [mitochondrion]
   Genes: Slc25a20

60. Heptadecanoate transport into the mitochondria
   CoA + Heptadecanoyl carnitine → L-Carnitine + Heptadecanoyl coa  (mitochondrion)
   Genes: Cpt2

61. Carnitine O-palmitoyltransferase
   L-Carnitine + Lignocericyl coenzyme A → CoA + Lignoceryl carnitine  (cytosol)
   Genes: (Cpt1b) or (Cpt1b) or (Cpt1b) or (Cpt1c) or (Cpt1a) or (Cpt1b)

62. Transport into the mitochondria (carnitine)
   Lignoceryl carnitine [cytosol] → Lignoceryl carnitine [mitochondrion]
   Genes: Slc25a20

63. Transport into the mitochondria (carnitine)
   CoA + Lignoceryl carnitine → L-Carnitine + Lignocericyl coenzyme A  (mitochondrion)
   Genes: Cpt2

64. Carnitine O-palmitoyltransferase
   L-Carnitine + Linoelaidyl coenzyme A → CoA + Linoelaidyl carnitine  (cytosol)
   Genes: (Cpt1b) or (Cpt1b) or (Cpt1b) or (Cpt1c) or (Cpt1a) or (Cpt1b)

65. Transport into the mitochondria (carnitine)
   Linoelaidyl carnitine [cytosol] → Linoelaidyl carnitine [mitochondrion]
   Genes: Slc25a20

66. Carnitine transferase
   CoA + Linoelaidyl carnitine → L-Carnitine + Linoelaidyl coenzyme A  (mitochondrion)
   Genes: Cpt2

67. Carnitine O-palmitoyltransferase
   L-Carnitine + Linoleic coenzyme A → CoA + Linoleyl carnitine  (cytosol)
   Genes: (Cpt1b) or (Cpt1b) or (Cpt1b) or (Cpt1c) or (Cpt1a) or (Cpt1b)

68. Transport into the mitochondria (carnitine)
   Linoleyl carnitine [cytosol] → Linoleyl carnitine [mitochondrion]
   Genes: Slc25a20

69. Carnitine transferase
   CoA + Linoleyl carnitine → L-Carnitine + Linoleic coenzyme A  (mitochondrion)
   Genes: Cpt2

70. Carnitine O-palmitoyltransferase
   L-Carnitine + Alpha-Linolenoyl-CoA → CoA + Alpha-linolenyl carnitine  (cytosol)
   Genes: (Cpt1b) or (Cpt1b) or (Cpt1b) or (Cpt1c) or (Cpt1a) or (Cpt1b)

71. Transport into the mitochondria (carnitine)
   Alpha-linolenyl carnitine [cytosol] → Alpha-linolenyl carnitine [mitochondrion]
   Genes: Slc25a20

72. Carnitine transferase
   CoA + Alpha-linolenyl carnitine → L-Carnitine + Alpha-Linolenoyl-CoA  (mitochondrion)
   Genes: Cpt2

73. Carnitine O-palmitoyltransferase
   L-Carnitine + Gamma-linolenoyl-CoA → CoA + Gamma-linolenyl carnitine  (cytosol)
   Genes: (Cpt1b) or (Cpt1b) or (Cpt1b) or (Cpt1c) or (Cpt1a) or (Cpt1b)

74. Transport into the mitochondria (carnitine)
   Gamma-linolenyl carnitine [cytosol] → Gamma-linolenyl carnitine [mitochondrion]
   Genes: Slc25a20

75. Carnitine transferase
   CoA + Gamma-linolenyl carnitine → L-Carnitine + Gamma-linolenoyl-CoA  (mitochondrion)
   Genes: Cpt2

76. Carnitine O-palmitoyltransferase
   L-Carnitine + Nervonyl coenzyme A → CoA + Nervonyl carnitine  (cytosol)
   Genes: (Cpt1b) or (Cpt1b) or (Cpt1b) or (Cpt1c) or (Cpt1a) or (Cpt1b)

77. Transport into the mitochondria (carnitine)
   Nervonyl carnitine [cytosol] → Nervonyl carnitine [mitochondrion]
   Genes: Slc25a20

78. Carnitine transferase
   CoA + Nervonyl carnitine → L-Carnitine + Nervonyl coenzyme A  (mitochondrion)
   Genes: Cpt2

79. Carnitine fatty-acyl transferase
   L-Carnitine + Pentadecanoyl Coenzyme A → CoA + Pendtadenoyl carnitine  (cytosol)
   Genes: (Cpt1b) or (Cpt1b) or (Cpt1b) or (Cpt1a) or (Cpt1c) or (Cpt1b)

80. Pentadecanoate transport into the mitochondria
   Pendtadenoyl carnitine [cytosol] → Pendtadenoyl carnitine [mitochondrion]
   Genes: Slc25a20

81. Pentadecanoate transport into the mitochondria
   CoA + Pendtadenoyl carnitine → L-Carnitine + Pentadecanoyl Coenzyme A  (mitochondrion)
   Genes: Cpt2

82. Carnitine fatty-acyl transferase
   Rtotal2coa c + L-Carnitine → Rtotal2crn c + CoA  (cytosol)
   Genes: (Cpt1b) or (Cpt1b) or (Cpt1b) or (Cpt1a) or (Cpt1c) or (Cpt1b)

83. R group transport into the mitochondria
   Rtotal2crn c [cytosol] → Rtotal2crn c [mitochondrion]
   Genes: Slc25a20

84. R group transport into the mitochondria
   Rtotal2crn c + CoA → Rtotal2coa c + L-Carnitine  (mitochondrion)
   Genes: Cpt2

85. Carnitine fatty-acyl transferase
   Rtotal3coa c + L-Carnitine → Rtotal3crn c + CoA  (cytosol)
   Genes: (Cpt1b) or (Cpt1b) or (Cpt1b) or (Cpt1a) or (Cpt1c) or (Cpt1b)

86. R group transport into the mitochondria
   Rtotal3crn c [cytosol] → Rtotal3crn c [mitochondrion]
   Genes: Slc25a20

87. R group transport into the mitochondria
   Rtotal3crn c + CoA → Rtotal3coa c + L-Carnitine  (mitochondrion)
   Genes: Cpt2

88. Carnitine fatty-acyl transferase
   Rtotalcoa c + L-Carnitine → Rtotalcrn c + CoA  (cytosol)
   Genes: (Cpt1b) or (Cpt1b) or (Cpt1b) or (Cpt1a) or (Cpt1c) or (Cpt1b)

89. R group transport into the mitochondria
   Rtotalcrn c [cytosol] → Rtotalcrn c [mitochondrion]
   Genes: Slc25a20

90. R group transport into the mitochondria
   Rtotalcrn c + CoA → Rtotalcoa c + L-Carnitine  (mitochondrion)
   Genes: Cpt2

91. Carnitine O-palmitoyltransferase
   L-Carnitine + Stearidonyl coenzyme A → CoA + Stearidonyl carnitine  (cytosol)
   Genes: (Cpt1b) or (Cpt1b) or (Cpt1b) or (Cpt1c) or (Cpt1a) or (Cpt1b)

92. Transport into the mitochondria (carnitine)
   Stearidonyl carnitine [cytosol] → Stearidonyl carnitine [mitochondrion]
   Genes: Slc25a20

93. Carnitine transferase
   CoA + Stearidonyl carnitine → L-Carnitine + Stearidonyl coenzyme A  (mitochondrion)
   Genes: Cpt2

94. Carnitine O-palmitoyltransferase
   L-Carnitine + Tetracosapentaenoyl coenzyme A, n-3 → CoA + Tetracosapentaenoyl carnitine  (cytosol)
   Genes: (Cpt1b) or (Cpt1b) or (Cpt1b) or (Cpt1c) or (Cpt1a) or (Cpt1b)

95. Transport into the mitochondria (carnitine)
   Tetracosapentaenoyl carnitine [cytosol] → Tetracosapentaenoyl carnitine [mitochondrion]
   Genes: Slc25a20

96. Carnitine transferase
   CoA + Tetracosapentaenoyl carnitine → L-Carnitine + Tetracosapentaenoyl coenzyme A, n-3  (mitochondrion)
   Genes: Cpt2

97. Carnitine O-palmitoyltransferase
   L-Carnitine + Tetracosapentaenoyl coenzyme A, n-6 → CoA + Tetracosapentaenoyl carnitine  (cytosol)
   Genes: (Cpt1b) or (Cpt1b) or (Cpt1b) or (Cpt1c) or (Cpt1a) or (Cpt1b)

98. Transport into the mitochondria (carnitine)
   Tetracosapentaenoyl carnitine [cytosol] → Tetracosapentaenoyl carnitine [mitochondrion]
   Genes: Slc25a20

99. Carnitine transferase
   CoA + Tetracosapentaenoyl carnitine → L-Carnitine + Tetracosapentaenoyl coenzyme A, n-6  (mitochondrion)
   Genes: Cpt2

100. Carnitine O-palmitoyltransferase
   L-Carnitine + Tetracosatetraenoyl coenzyme A → CoA + Tetracosatetraenoyl carnitine  (cytosol)
   Genes: (Cpt1b) or (Cpt1b) or (Cpt1b) or (Cpt1c) or (Cpt1a) or (Cpt1b)

101. Transport into the mitochondria (carnitine)
   Tetracosatetraenoyl carnitine [cytosol] → Tetracosatetraenoyl carnitine [mitochondrion]
   Genes: Slc25a20

102. Carnitine transferase
   CoA + Tetracosatetraenoyl carnitine → L-Carnitine + Tetracosatetraenoyl coenzyme A  (mitochondrion)
   Genes: Cpt2

103. Carnitine O-palmitoyltransferase
   L-Carnitine + Timnodonyl coenzyme A → CoA + Timnodonyl carnitine  (cytosol)
   Genes: (Cpt1b) or (Cpt1b) or (Cpt1b) or (Cpt1c) or (Cpt1a) or (Cpt1b)

104. Transport into the mitochondria (carnitine)
   Timnodonyl carnitine [cytosol] → Timnodonyl carnitine [mitochondrion]
   Genes: Slc25a20

105. Carnitine transferase
   CoA + Timnodonyl carnitine → L-Carnitine + Timnodonyl coenzyme A  (mitochondrion)
   Genes: Cpt2

106. Carnitine O-palmitoyltransferase
   L-Carnitine + Tetradecanoyl-CoA (n-C14:0CoA) → CoA + Tetradecanoyl carnitine  (cytosol)
   Genes: (Cpt1b) or (Cpt1b) or (Cpt1a) or (Cpt1b) or (Cpt1c) or (Cpt1b)

107. Transport into the mitochondria (carnitine)
   Tetradecanoyl carnitine [cytosol] → Tetradecanoyl carnitine [mitochondrion]
   Genes: Slc25a20

108. Carnitine transferase
   CoA + Tetradecanoyl carnitine → L-Carnitine + Tetradecanoyl-CoA (n-C14:0CoA)  (mitochondrion)
   Genes: Cpt2

109. Carnitine O-palmitoyltransferase
   L-Carnitine + Vaccenyl coenzyme A → CoA + Vaccenyl carnitine  (cytosol)
   Genes: (Cpt1b) or (Cpt1b) or (Cpt1b) or (Cpt1c) or (Cpt1a) or (Cpt1b)

110. Transport into the mitochondria (carnitine)
   Vaccenyl carnitine [cytosol] → Vaccenyl carnitine [mitochondrion]
   Genes: Slc25a20

111. Carnitine transferase
   CoA + Vaccenyl carnitine → L-Carnitine + Vaccenyl coenzyme A  (mitochondrion)
   Genes: Cpt2